A KEGG organism pathway
Organism: Streptomyces sp. PBH53 (Prokaryotes > Bacteria > Actinomycetota > Streptomyces)
Genes are placed on KEGG's reference pathway by orthology. The organism may not use every step.

## Reaction sequence 1 (genes listed for only part of it)
(1) D-Glucose 1-phosphate => ADP-glucose. ATP + D-Glucose 1-phosphate <=> Diphosphate + ADP-glucose (R00948, EC 2.7.7.27). Catalysed by glucose-1-phosphate adenylyltransferase: QR97_37845.
(2) ADP-glucose => Amylose. Reaction R02421. No gene is listed for this step.
(3) Amylose <=> Starch (R02110, EC 2.4.1.18). Catalysed by 1,4-alpha-glucan branching enzyme: QR97_08645, QR97_35850.
(4) Starch => Maltodextrin. Starch + n H2O <=> (n+1) Maltodextrin (R11261, EC 3.2.1.68). Catalysed by isoamylase: QR97_08760, QR97_22805, QR97_24725.
(5) Maltodextrin <=> 1-alpha-D-[(1->4)-alpha-D-Glucosyl](n-1)-alpha-D-glucopyranoside (R01824, EC 5.4.99.15). Catalysed by (1->4)-alpha-D-glucan 1-alpha-D-glucosylmutase: QR97_22790.
(6) 1-alpha-D-[(1->4)-alpha-D-Glucosyl](n-1)-alpha-D-glucopyranoside => alpha,alpha-Trehalose. 1-alpha-D-[(1->4)-alpha-D-Glucosyl](n-1)-alpha-D-glucopyranoside + H2O <=> alpha,alpha-Trehalose + Maltodextrin (R11256, EC 3.2.1.141). Catalysed by maltooligosyltrehalose trehalohydrolase: QR97_22760.

## Reaction sequence 2
(1) Starch => D-Glucose 1-phosphate. Starch + Orthophosphate <=> Amylose + D-Glucose 1-phosphate (R02111, EC 2.4.1.1). Catalysed by glycogen phosphorylase: QR97_08665.
(2) D-Glucose 1-phosphate <=> D-Glucose 6-phosphate (R08639, EC 5.4.2.2). Catalysed by phosphoglucomutase: QR97_36175.

## Further reactions
- D-Glucose 1-phosphate => UDP-glucose. UTP + D-Glucose 1-phosphate <=> Diphosphate + UDP-glucose (R00289, EC 2.7.7.9). Catalysed by UTP--glucose-1-phosphate uridylyltransferase: QR97_24365.
- D-Glucose => D-Glucose 6-phosphate. ATP + D-Glucose <=> ADP + D-Glucose 6-phosphate (R00299, EC 2.7.1.2). Catalysed by glucokinase: QR97_15665, QR97_29120, QR97_32320, QR97_32585.
- D-Glucose 6-phosphate <=> D-Fructose 6-phosphate (R00771, EC 5.3.1.9). Catalysed by glucose-6-phosphate isomerase: QR97_13665, QR97_26910.
- UDP-glucose + D-Glucose 6-phosphate => alpha,alpha'-Trehalose 6-phosphate. UDP-glucose + alpha-D-Glucose 6-phosphate <=> UDP + alpha,alpha'-Trehalose 6-phosphate (R02737, EC 2.4.1.15). Catalysed by trehalose 6-phosphate synthase: QR97_15645.
- alpha,alpha'-Trehalose 6-phosphate => alpha,alpha-Trehalose. alpha,alpha'-Trehalose 6-phosphate + H2O <=> alpha,alpha-Trehalose + Orthophosphate (R02778, EC 3.1.3.12). Catalysed by trehalose 6-phosphate phosphatase: QR97_15650.
- alpha,alpha-Trehalose => alpha,alpha'-Trehalose 6-phosphate. alpha,alpha-Trehalose + Protein N(pi)-phospho-L-histidine <=> alpha,alpha'-Trehalose 6-phosphate + Protein histidine (R02780, EC 2.7.1.201). Catalysed by sugar PTS system EIIA component: QR97_30250.
- D-Glucose 1-phosphate + ADP-glucose => alpha-Maltose 1-phosphate. ADP-glucose + D-Glucose 1-phosphate <=> ADP + alpha-Maltose 1-phosphate (R11530, EC 2.4.1.342). Catalysed by alpha-maltose-1-phosphate synthase: QR97_37840.
- alpha-Maltose 1-phosphate => Amylose. alpha-Maltose 1-phosphate + Amylose(n) <=> Orthophosphate + Amylose(n+2) (R09994, EC 2.4.99.16). Catalysed by starch synthase (maltosyl-transferring): QR97_08660.
- Cellulose => Cellobiose. Cellulose + H2O <=> Cellulose + Cellobiose (R02886, EC 3.2.1.91). Catalysed by cellulose 1,4-beta-cellobiosidase: QR97_13990.
- Cellobiose => D-Glucose. Cellobiose + H2O <=> 2 D-Glucose (R00306, EC 3.2.1.21). Catalysed by beta-glucosidase: QR97_05165, QR97_26730, QR97_36855; beta-glucosidase: QR97_07040, QR97_07975, QR97_13810, QR97_37665.
- 6-Phospho-beta-D-glucosyl-(1,4)-D-glucose => D-Glucose 6-phosphate + D-Glucose. 6-Phospho-beta-D-glucosyl-(1,4)-D-glucose + H2O <=> D-Glucose + D-Glucose 6-phosphate (R00839, EC 3.2.1.86). Catalysed by 6-phospho-beta-glucosidase: QR97_13590, QR97_24455.
- Cellulose => Cellodextrin. Cellulose + H2O <=> Cellulose + Cellodextrin (R11307, EC 3.2.1.4). Catalysed by endoglucanase: QR97_13405, QR97_14570, QR97_19600, QR97_19605, QR97_33925.
- Cellodextrin => Cellobiose + D-Glucose. Cellodextrin + (n-2) H2O <=> (n-2) D-Glucose + Cellobiose (R02887, EC 3.2.1.21). Catalysed by beta-glucosidase: QR97_05165, QR97_26730, QR97_36855; beta-glucosidase: QR97_07040, QR97_07975, QR97_13810, QR97_37665.
- Cellodextrin <=> Cellobiose (R11308, EC 3.2.1.4, 3.2.1.91). Catalysed by endoglucanase: QR97_13405, QR97_14570, QR97_19600, QR97_19605, QR97_33925; cellulose 1,4-beta-cellobiosidase: QR97_13990.
- Starch <=> Dextrin + Maltose (R02112, EC 3.2.1.1). Catalysed by alpha-amylase: QR97_03070, QR97_39515; maltose alpha-D-glucosyltransferase / alpha-amylase: QR97_08655.
- Maltose => D-Glucose. Maltose + H2O <=> 2 D-Glucose (R00028, EC 3.2.1.20). Catalysed by alpha-glucosidase: QR97_03075, QR97_11100, QR97_13505, QR97_26880, QR97_30230.
- Maltose <=> alpha,alpha-Trehalose (R01557, EC 5.4.99.16). Catalysed by maltose alpha-D-glucosyltransferase / alpha-amylase: QR97_08655.
- Maltose => Maltose 6'-phosphate. Protein N(pi)-phospho-L-histidine + Maltose <=> Protein histidine + Maltose 6'-phosphate (R04111, EC 2.7.1.208). Catalysed by sugar PTS system EIIA component: QR97_30250.
- Maltose => alpha-Maltose 1-phosphate. ATP + Maltose <=> ADP + alpha-Maltose 1-phosphate (R09945, EC 2.7.1.175). Catalysed by maltokinase: QR97_08650, QR97_35855.
- Maltodextrin => Maltose. Maltodextrin + H2O <=> Maltose (R11262, EC 3.2.1.1). Catalysed by alpha-amylase: QR97_03070, QR97_39515; maltose alpha-D-glucosyltransferase / alpha-amylase: QR97_08655.
- Sucrose => D-Glucose + D-Fructose. Sucrose + H2O <=> D-Fructose + D-Glucose (R00801, EC 3.2.1.20, 3.2.1.26). Catalysed by alpha-glucosidase: QR97_03075, QR97_11100, QR97_13505, QR97_26880, QR97_30230; beta-fructofuranosidase: QR97_35100.
- D-Fructose => D-Fructose 6-phosphate. ATP + D-Fructose <=> ADP + D-Fructose 6-phosphate (R00760, EC 2.7.1.4). Catalysed by fructokinase: QR97_26985.
- Sucrose 6-phosphate => D-Fructose + D-Glucose 6-phosphate. Sucrose 6-phosphate + H2O <=> D-Fructose + D-Glucose 6-phosphate (R03921, EC 3.2.1.26). Catalysed by beta-fructofuranosidase: QR97_35100.
- Levan => Levanbiose. Levan + H2O <=> Levan + Levanbiose (R10784, EC 3.2.1.64). Catalysed by levanbiose-producing levanase: QR97_35120.
- beta-D-Glucoside => D-Glucose. beta-D-Glucoside + H2O <=> D-Glucose + ROH (R03527, EC 3.2.1.21). Catalysed by beta-glucosidase: QR97_05165, QR97_26730, QR97_36855; beta-glucosidase: QR97_07040, QR97_07975, QR97_13810, QR97_37665.

The pathway described above: Starch and sucrose metabolism - Streptomyces sp. PBH53
KEGG pathway stpb00500
Class: Metabolism > Carbohydrate metabolism
